modelSCE_EST (edkerk/pcSecYeastSpecies): Reactions with no subsystem (part 1 of 132)
Organism: Saccharomyces cerevisiae S288C
21264 reactions and 874 genes.

1. 2-dehydropantoate 2-reductase (r_0019)
   H+ + NADPH + 2-dehydropantoate -> NADP(+) + (R)-pantoate  (cytoplasm)
   Genes: PAN5

2. pantothenate synthase (r_0843)
   (R)-pantoate + ATP + beta-alanine -> H+ + AMP + diphosphate + (R)-pantothenate  (cytoplasm)
   Genes: PAN6

3. pantothenate kinase (r_0842)
   ATP + (R)-pantothenate -> H+ + ADP + (R)-4'-phosphopantothenic acid  (cytoplasm)
   Genes: CAB1

4. phosphopantothenate-cysteine ligase (r_0905)
   CTP + L-cysteine + (R)-4'-phosphopantothenic acid -> H+ + CMP + diphosphate + N-[(R)-4-phosphonopantothenoyl]-L-cysteine  (cytoplasm)
   Genes: CAB2

5. phosphopantothenoylcysteine decarboxylase (r_0906_1)
   H+ + N-[(R)-4-phosphonopantothenoyl]-L-cysteine -> CO2 + pantetheine 4'-phosphate  (cytoplasm)
   Genes: CAB3 and SIS2 and VHS3

6. pantetheine-phosphate adenylyltransferase (r_0841)
   H+ + ATP + pantetheine 4'-phosphate -> diphosphate + 3'-dephospho-CoA  (cytoplasm)
   Genes: CAB4

7. dephospho-CoA kinase (r_1736)
   ATP + 3'-dephospho-CoA -> H+ + CoA + ADP  (cytoplasm)

8. phosphopantothenoylcysteine decarboxylase (r_0906_2)
   H+ + N-[(R)-4-phosphonopantothenoyl]-L-cysteine -> CO2 + pantetheine 4'-phosphate  (cytoplasm)
   Genes: CAB3 and SIS2

9. phosphopantothenoylcysteine decarboxylase (r_0906_3)
   H+ + N-[(R)-4-phosphonopantothenoyl]-L-cysteine -> CO2 + pantetheine 4'-phosphate  (cytoplasm)
   Genes: CAB3 and VHS3

10. phosphopantothenoylcysteine decarboxylase (r_0906_4)
   H+ + N-[(R)-4-phosphonopantothenoyl]-L-cysteine -> CO2 + pantetheine 4'-phosphate  (cytoplasm)
   Genes: CAB3

11. aldehyde dehydrogenase (acetaldehyde, NADP) (r_0173)
   H2O + NADP(+) + acetaldehyde -> 2 H+ + NADPH + acetate  (cytoplasm)
   Genes: ALD6

12. acetyl-CoA synthetase (r_0112_1)
   CoA + ATP + acetate -> acetyl-CoA + AMP + diphosphate  (cytoplasm)
   Genes: ACS1

13. 2-isopropylmalate synthase (r_0024_1)
   H2O + 3-methyl-2-oxobutanoate + acetyl-CoA -> H+ + 2-isopropylmalate + CoA  (cytoplasm)
   Genes: LEU4

14. 2-isopropylmalate hydratase (r_0023_rvs)
   2-isopropylmalate -> H2O + 2-isopropylmaleic acid  (cytoplasm)
   Genes: LEU1

15. 2-isopropylmalate hydratase (r_0023_fwd)
   H2O + 2-isopropylmaleic acid -> 2-isopropylmalate  (cytoplasm)
   Genes: LEU1

16. 3-isopropylmalate dehydratase (r_0060_rvs)
   H2O + 2-isopropylmaleic acid -> (2R,3S)-3-isopropylmalate  (cytoplasm)
   Genes: LEU1

17. 3-isopropylmalate 3-methyltransferase (r_0059)
   (2R,3S)-3-isopropylmalate + S-adenosyl-L-methionine -> 3-hydroxy-2-isopropyl-4-methoxy-4-oxobutanoate + S-adenosyl-L-homocysteine  (cytoplasm)
   Genes: TMT1

18. adenosylhomocysteinase (r_0144)
   H2O + S-adenosyl-L-homocysteine -> L-homocysteine + adenosine  (cytoplasm)
   Genes: SAH1

19. adenosine deaminase (r_0140)
   H+ + H2O + adenosine -> ammonium + inosine  (cytoplasm)
   Genes: AAH1

20. inosine phosphorylase (r_0951_fwd)
   phosphate + inosine -> hypoxanthine + alpha-D-ribose 1-phosphate(2-)  (cytoplasm)
   Genes: PNP1

21. phosphopentomutase (r_0907_1_fwd)
   alpha-D-ribose 1-phosphate(2-) -> ribose-5-phosphate  (cytoplasm)
   Genes: PGM1

22. phosphopentomutase (r_0907_1_rvs)
   ribose-5-phosphate -> alpha-D-ribose 1-phosphate(2-)  (cytoplasm)
   Genes: PGM1

23. phosphopentomutase (r_0907_2_fwd)
   alpha-D-ribose 1-phosphate(2-) -> ribose-5-phosphate  (cytoplasm)
   Genes: PGM2

24. phosphopentomutase (r_0907_2_rvs)
   ribose-5-phosphate -> alpha-D-ribose 1-phosphate(2-)  (cytoplasm)
   Genes: PGM2

25. phosphopentomutase (r_0907_3_fwd)
   alpha-D-ribose 1-phosphate(2-) -> ribose-5-phosphate  (cytoplasm)
   Genes: PRM15

26. phosphopentomutase (r_0907_3_rvs)
   ribose-5-phosphate -> alpha-D-ribose 1-phosphate(2-)  (cytoplasm)
   Genes: PRM15

27. guanosine phosphorylase (r_0949_rvs)
   guanine + alpha-D-ribose 1-phosphate(2-) -> phosphate + guanosine  (cytoplasm)
   Genes: PNP1

28. guanosine phosphorylase (r_0949_fwd)
   phosphate + guanosine -> guanine + alpha-D-ribose 1-phosphate(2-)  (cytoplasm)
   Genes: PNP1

29. inosine phosphorylase (r_0951_rvs)
   hypoxanthine + alpha-D-ribose 1-phosphate(2-) -> phosphate + inosine  (cytoplasm)
   Genes: PNP1

30. insosine kinase (r_1850)
   ATP + inosine -> H+ + IMP + ADP  (cytoplasm)

31. 5'-nucleotidase (IMP) (r_0077)
   H2O + IMP -> phosphate + inosine  (cytoplasm)
   Genes: ISN1

32. adenylosuccinate synthase (r_0153)
   IMP + GTP + L-aspartate -> 2 H+ + phosphate + adenylo-succinate + GDP  (cytoplasm)
   Genes: ADE12

33. adenylosuccinate lyase (r_0152_fwd)
   adenylo-succinate -> AMP + fumarate  (cytoplasm)
   Genes: ADE13

34. adenylosuccinate lyase (r_0152_rvs)
   AMP + fumarate -> adenylo-succinate  (cytoplasm)
   Genes: ADE13

35. argininosuccinate lyase (r_0207_rvs)
   fumarate + L-arginine -> (N(omega)-L-arginino)succinic acid  (cytoplasm)
   Genes: ARG4

36. argininosuccinate lyase (r_0207_fwd)
   (N(omega)-L-arginino)succinic acid -> fumarate + L-arginine  (cytoplasm)
   Genes: ARG4

37. fumarase, cytoplasmic (r_0452_fwd)
   H2O + fumarate -> (S)-malate  (cytoplasm)
   Genes: FUM1

38. fumarase, cytoplasmic (r_0452_rvs)
   (S)-malate -> H2O + fumarate  (cytoplasm)
   Genes: FUM1

39. dihydoorotic acid dehydrogenase (r_0453)
   fumarate + (S)-dihydroorotate -> orotate + succinate  (cytoplasm)
   Genes: URA1

40. orotate phosphoribosyltransferase (r_0820_1_rvs)
   PRPP + orotate -> diphosphate + orotidine 5'-(dihydrogen phosphate)  (cytoplasm)
   Genes: URA5

41. orotate phosphoribosyltransferase (r_0820_1_fwd)
   diphosphate + orotidine 5'-(dihydrogen phosphate) -> PRPP + orotate  (cytoplasm)
   Genes: URA5

42. orotate phosphoribosyltransferase (r_0820_2_rvs)
   PRPP + orotate -> diphosphate + orotidine 5'-(dihydrogen phosphate)  (cytoplasm)
   Genes: URA10

43. orotate phosphoribosyltransferase (r_0820_2_fwd)
   diphosphate + orotidine 5'-(dihydrogen phosphate) -> PRPP + orotate  (cytoplasm)
   Genes: URA10

44. adenine phosphoribosyltransferase (r_0139_1)
   adenine + PRPP -> AMP + diphosphate  (cytoplasm)
   Genes: APT2

45. adenine phosphoribosyltransferase (r_0139_2)
   adenine + PRPP -> AMP + diphosphate  (cytoplasm)
   Genes: APT1

46. anthranilate phosphoribosyltransferase (r_0202)
   PRPP + anthranilate -> diphosphate + N-(5-phospho-beta-D-ribosyl)anthranilate  (cytoplasm)
   Genes: TRP4

47. phosphoribosylanthranilate isomerase (r_0913)
   N-(5-phospho-beta-D-ribosyl)anthranilate -> 1-(2-carboxyphenylamino)-1-deoxy-D-ribulose 5-phosphate  (cytoplasm)
   Genes: TRP1

48. indole-3-glycerol-phosphate synthase (r_0566)
   H+ + 1-(2-carboxyphenylamino)-1-deoxy-D-ribulose 5-phosphate -> H2O + CO2 + 1-C-(indol-3-yl)glycerol 3-phosphate  (cytoplasm)
   Genes: TRP3

49. tryptophan synthase (indoleglycerol phosphate) (r_1055)
   L-serine + 1-C-(indol-3-yl)glycerol 3-phosphate -> H2O + glyceraldehyde 3-phosphate + L-tryptophan  (cytoplasm)
   Genes: TRP5

50. fructose-bisphosphate aldolase (r_0450_rvs)
   dihydroxyacetone phosphate + glyceraldehyde 3-phosphate -> D-fructose 1,6-bisphosphate  (cytoplasm)
   Genes: FBA1

51. fructose-bisphosphatase (r_0449)
   H2O + D-fructose 1,6-bisphosphate -> phosphate + D-fructose 6-phosphate  (cytoplasm)
   Genes: FBP1

52. 6-phosphofructo-2-kinase (r_0090_1)
   ATP + D-fructose 6-phosphate -> H+ + ADP + beta-D-fructose 2,6-bisphosphate  (cytoplasm)
   Genes: PFK26

53. fructose-2,6-bisphosphate 2-phosphatase (r_0448_1)
   H2O + beta-D-fructose 2,6-bisphosphate -> phosphate + D-fructose 6-phosphate  (cytoplasm)
   Genes: YLR345W

54. 6-phosphofructo-2-kinase (r_0090_2)
   ATP + D-fructose 6-phosphate -> H+ + ADP + beta-D-fructose 2,6-bisphosphate  (cytoplasm)
   Genes: PFK27

55. fructose-2,6-bisphosphate 2-phosphatase (r_0448_2)
   H2O + beta-D-fructose 2,6-bisphosphate -> phosphate + D-fructose 6-phosphate  (cytoplasm)
   Genes: FBP26

56. glucose-6-phosphate isomerase (r_0467_rvs)
   D-fructose 6-phosphate -> D-glucose 6-phosphate  (cytoplasm)
   Genes: PGI1

57. alpha,alpha-trehalose-phosphate synthase (UDP-forming) (r_0195_1)
   UDP-D-glucose + D-glucose 6-phosphate -> H+ + UDP + alpha,alpha-trehalose 6-phosphate  (cytoplasm)
   Genes: TPS1 and TPS2 and TSL1

58. trehalose-phosphatase (r_1051_1)
   H2O + alpha,alpha-trehalose 6-phosphate -> phosphate + trehalose  (cytoplasm)
   Genes: TPS1 and TPS2 and TSL1

59. alpha,alpha-trehalase (r_0194)
   H2O + trehalose -> 2 D-glucose  (cytoplasm)
   Genes: NTH1

60. hexokinase (D-glucose:ATP) (r_0534_1)
   ATP + D-glucose -> H+ + ADP + D-glucose 6-phosphate  (cytoplasm)
   Genes: NGK1

61. alpha,alpha-trehalose-phosphate synthase (UDP-forming) (r_0195_2)
   UDP-D-glucose + D-glucose 6-phosphate -> H+ + UDP + alpha,alpha-trehalose 6-phosphate  (cytoplasm)
   Genes: TPS1 and TPS2 and TPS3

62. trehalose-phosphatase (r_1051_2)
   H2O + alpha,alpha-trehalose 6-phosphate -> phosphate + trehalose  (cytoplasm)
   Genes: TPS1 and TPS2 and TPS3

63. glucose 6-phosphate dehydrogenase (r_0466)
   NADP(+) + D-glucose 6-phosphate -> H+ + NADPH + 6-O-phosphono-D-glucono-1,5-lactone  (cytoplasm)
   Genes: ZWF1

64. 6-phosphogluconolactonase (r_0091_1)
   H2O + 6-O-phosphono-D-glucono-1,5-lactone -> H+ + 6-phospho-D-gluconate  (cytoplasm)
   Genes: SOL4

65. phosphogluconate dehydrogenase (r_0889_1)
   NADP(+) + 6-phospho-D-gluconate -> NADPH + CO2 + D-ribulose 5-phosphate  (cytoplasm)
   Genes: GND2

66. 3,4-dihydroxy-2-butanone-4-phosphate synthase (r_0038)
   D-ribulose 5-phosphate -> H+ + formate + 2-hydroxy-3-oxobutyl phosphate  (cytoplasm)
   Genes: RIB3

67. riboflavin synthase (r_0967)
   2-hydroxy-3-oxobutyl phosphate + 5-amino-6-(D-ribitylamino)uracil -> 2 H2O + phosphate + 6,7-dimethyl-8-(1-D-ribityl)lumazine  (cytoplasm)
   Genes: RIB4

68. riboflavin synthase (r_0968)
   2 6,7-dimethyl-8-(1-D-ribityl)lumazine -> riboflavin + 5-amino-6-(D-ribitylamino)uracil  (cytoplasm)
   Genes: RIB5

69. riboflavin kinase (r_0965)
   ATP + riboflavin -> H+ + ADP + FMN  (cytoplasm)
   Genes: FMN1

70. FMN adenylyltransferase (r_0440)
   H+ + ATP + FMN -> diphosphate + FAD  (cytoplasm)
   Genes: FAD1

71. FMN reductase (r_0441)
   H+ + NADH + FMN -> NAD + FMNH2  (cytoplasm)
   Genes: LOT6

72. fumarate reductase (FMN) (r_1000_fwd)
   fumarate + FMNH2 -> FMN + succinate  (cytoplasm)
   Genes: FRD1

73. FMN reductase (r_0442)
   H+ + NADPH + FMN -> NADP(+) + FMNH2  (cytoplasm)
   Genes: LOT6

74. ethylnitronate:oxygen 2-oxidoreductase (nitrite-forming) (r_4273_fwd)
   oxygen + FMNH2 + Ethylnitronate -> 2 H+ + H2O + acetaldehyde + FMN + Nitrite  (cytoplasm)
   Genes: YJR149W

75. acetaldehyde condensation (r_0095_1)
   2 acetaldehyde -> (R)-acetoin  (cytoplasm)
   Genes: PDC6

76. (R,R)-butanediol dehydrogenase (r_0003_rvs)
   (R)-acetoin + H+ + NADH -> (R,R)-2,3-butanediol + NAD  (cytoplasm)
   Genes: BDH1

77. (R,R)-butanediol dehydrogenase (r_0003_fwd)
   (R,R)-2,3-butanediol + NAD -> (R)-acetoin + H+ + NADH  (cytoplasm)
   Genes: BDH1

78. (R)-Acetoin:NAD+ oxidoreductase (r_4153_fwd)
   (R)-acetoin + NAD -> H+ + NADH + diacetyl  (cytoplasm)
   Genes: BDH2

79. (R)-Acetoin:NAD+ oxidoreductase (r_4153_rvs)
   H+ + NADH + diacetyl -> (R)-acetoin + NAD  (cytoplasm)
   Genes: BDH2

80. acetaldehyde condensation (r_0095_2)
   2 acetaldehyde -> (R)-acetoin  (cytoplasm)
   Genes: PDC1

81. acetaldehyde condensation (r_0095_3)
   2 acetaldehyde -> (R)-acetoin  (cytoplasm)
   Genes: PDC5

82. pyruvate decarboxylase (acetoin-forming) (r_0960_1)
   pyruvate + H+ + acetaldehyde -> (R)-acetoin + CO2  (cytoplasm)
   Genes: PDC6

83. pyruvate decarboxylase (acetoin-forming) (r_0960_2)
   pyruvate + H+ + acetaldehyde -> (R)-acetoin + CO2  (cytoplasm)
   Genes: PDC1

84. pyruvate decarboxylase (acetoin-forming) (r_0960_3)
   pyruvate + H+ + acetaldehyde -> (R)-acetoin + CO2  (cytoplasm)
   Genes: PDC5

85. alcohol dehydrogenase, (acetaldehyde to ethanol) (r_2115_1)
   H+ + NADH + acetaldehyde -> NAD + ethanol  (cytoplasm)
   Genes: ADH5

86. alcohol acetyltransferase (ethanol) (r_0159_1)
   acetyl-CoA + ethanol -> CoA + ethyl acetate  (cytoplasm)
   Genes: ATF2

87. ethyl acetate-hydrolyzing esterase (r_0369)
   H2O + ethyl acetate -> H+ + acetate + ethanol  (cytoplasm)
   Genes: IAH1

88. acetyl-CoA synthetase (r_0112_2)
   CoA + ATP + acetate -> acetyl-CoA + AMP + diphosphate  (cytoplasm)
   Genes: ACS2

89. 2-isopropylmalate synthase (r_0024_2)
   H2O + 3-methyl-2-oxobutanoate + acetyl-CoA -> H+ + 2-isopropylmalate + CoA  (cytoplasm)
   Genes: LEU9

90. acetyl-CoA C-acetyltransferase (r_0103_fwd)
   2 acetyl-CoA -> CoA + acetoacetyl-CoA  (cytoplasm)
   Genes: ERG10

91. acetyl-CoA C-acetyltransferase (r_0103_rvs)
   CoA + acetoacetyl-CoA -> 2 acetyl-CoA  (cytoplasm)
   Genes: ERG10

92. acetyl-CoA carboxylase, reaction (r_0109)
   acetyl-CoA + ATP + bicarbonate -> H+ + phosphate + ADP + malonyl-CoA  (cytoplasm)
   Genes: BPL1 and ACC1

93. fatty-acyl-CoA synthase (n-C16:0CoA) (r_2140)
   21 H+ + 14 NADPH + acetyl-CoA + 7 malonyl-CoA -> 7 H2O + 14 NADP(+) + 7 CoA + 7 CO2 + palmitoyl-CoA  (cytoplasm)
   Genes: FAS1 and FAS2

94. aldehyde dehydrogenase (indole-3-acetaldehyde, NADP) (r_0177)
   H2O + NADP(+) + indol-3-ylacetaldehyde -> 2 H+ + NADPH + indole-3-acetate  (cytoplasm)
   Genes: ALD6

95. Indole-3-acetamide amidohydrolase (r_4228_rvs)
   ammonium + indole-3-acetate -> H2O + (Indol-3-yl)acetamide  (cytoplasm)
   Genes: AMD2

96. Indole-3-acetamide amidohydrolase (r_4228_fwd)
   H2O + (Indol-3-yl)acetamide -> ammonium + indole-3-acetate  (cytoplasm)
   Genes: AMD2

97. C-3 sterol dehydrogenase (r_0234)
   NADP(+) + zymosterol intermediate 1c -> H+ + NADPH + CO2 + zymosterol intermediate 2  (cytoplasm)
   Genes: ERG26

98. C-3 sterol keto reductase (zymosterol) (r_0237)
   H+ + NADPH + zymosterol intermediate 2 -> NADP(+) + zymosterol  (cytoplasm)
   Genes: ERG27

99. D-arabinose 1-dehydrogenase (NADP) (r_0321)
   NADP(+) + D-arabinose -> H+ + NADPH + D-arabinono-1,4-lactone  (cytoplasm)
   Genes: ARA1

100. D-arabinono-1,4-lactone oxidase (r_0319_fwd)
   oxygen + D-arabinono-1,4-lactone -> hydrogen peroxide + dehydro-D-arabinono-1,4-lactone  (cytoplasm)
   Genes: ALO1

101. D-arabinono-1,4-lactone oxidase (r_0319_rvs)
   hydrogen peroxide + dehydro-D-arabinono-1,4-lactone -> oxygen + D-arabinono-1,4-lactone  (cytoplasm)
   Genes: ALO1

102. glycerol dehydrogenase (NADP-dependent) (r_0487)
   NADP(+) + glycerol -> H+ + NADPH + glycerone  (cytoplasm)
   Genes: GCY1 Closed in the default model.

103. dihydroxyacetone kinase (r_0354_1)
   ATP + glycerone -> H+ + ADP + dihydroxyacetone phosphate  (cytoplasm)
   Genes: DAK2

104. D-fructose 1-phosphate D-glyceraldehyde-3-phosphate-lyase (r_0322_rvs)
   D-glyceraldehyde + dihydroxyacetone phosphate -> D-fructose 1-phosphate  (cytoplasm)
   Genes: FBA1

105. D-fructose 1-phosphate D-glyceraldehyde-3-phosphate-lyase (r_0322_fwd)
   D-fructose 1-phosphate -> D-glyceraldehyde + dihydroxyacetone phosphate  (cytoplasm)
   Genes: FBA1

106. alcohol dehydrogenase (glycerol, NADP) (r_0164_1)
   H+ + NADPH + D-glyceraldehyde -> NADP(+) + glycerol  (cytoplasm)
   Genes: YPR1

107. glycerol kinase (r_0488)
   ATP + glycerol -> H+ + ADP + glycerol 3-phosphate  (cytoplasm)
   Genes: GUT1

108. glycerol-3-phosphatase (r_0489_1)
   H2O + glycerol 3-phosphate -> phosphate + glycerol  (cytoplasm)
   Genes: GPP2

109. glycerol-3-phosphatase (r_0489_2)
   H2O + glycerol 3-phosphate -> phosphate + glycerol  (cytoplasm)
   Genes: GPP1

110. isocitrate dehydrogenase (NADP) (r_0659_fwd)
   NADP(+) + isocitrate -> NADPH + 2-oxoglutarate + CO2  (cytoplasm)
   Genes: IDP2 Closed in the default model.

111. 2-aminoadipate transaminase (r_0018_1_rvs)
   2-oxoglutarate + L-2-aminoadipate -> 2-oxoadipic acid + L-glutamate  (cytoplasm)
   Genes: YER152C

112. 2-aminoadipate transaminase (r_0018_1_fwd)
   2-oxoadipic acid + L-glutamate -> 2-oxoglutarate + L-2-aminoadipate  (cytoplasm)
   Genes: YER152C

113. 2-aminoadipate transaminase (r_0018_2_rvs)
   2-oxoglutarate + L-2-aminoadipate -> 2-oxoadipic acid + L-glutamate  (cytoplasm)
   Genes: ARO8

114. 2-aminoadipate transaminase (r_0018_2_fwd)
   2-oxoadipic acid + L-glutamate -> 2-oxoglutarate + L-2-aminoadipate  (cytoplasm)
   Genes: ARO8

115. 2-aminoadipate transaminase (r_0018_3_rvs)
   2-oxoglutarate + L-2-aminoadipate -> 2-oxoadipic acid + L-glutamate  (cytoplasm)
   Genes: BNA3

116. 2-aminoadipate transaminase (r_0018_3_fwd)
   2-oxoadipic acid + L-glutamate -> 2-oxoglutarate + L-2-aminoadipate  (cytoplasm)
   Genes: BNA3

117. 4-aminobutyrate transaminase (r_0068)
   2-oxoglutarate + gamma-aminobutyrate -> L-glutamate + succinic semialdehyde  (cytoplasm)
   Genes: UGA1

118. 2-keto-4-methylthiobutyrate transamination (r_0026_1)
   4-methylthio-2-oxobutanoate + L-glutamate -> 2-oxoglutarate + L-methionine  (cytoplasm)
   Genes: BAT1

119. aspartate transaminase (r_0216_fwd)
   2-oxoglutarate + L-aspartate -> L-glutamate + oxaloacetate  (cytoplasm)
   Genes: AAT2

120. 2-keto-4-methylthiobutyrate transamination (r_0026_2)
   4-methylthio-2-oxobutanoate + L-glutamate -> 2-oxoglutarate + L-methionine  (cytoplasm)
   Genes: BAT2

121. glutamate dehydrogenase (NADP) (r_0471_1)
   H+ + ammonium + NADPH + 2-oxoglutarate -> H2O + NADP(+) + L-glutamate  (cytoplasm)
   Genes: GDH3

122. 2-keto-4-methylthiobutyrate transamination (r_0026_3)
   4-methylthio-2-oxobutanoate + L-glutamate -> 2-oxoglutarate + L-methionine  (cytoplasm)
   Genes: ARO8

123. glutamate dehydrogenase (NADP) (r_0471_2)
   H+ + ammonium + NADPH + 2-oxoglutarate -> H2O + NADP(+) + L-glutamate  (cytoplasm)
   Genes: GDH1

124. 2-keto-4-methylthiobutyrate transamination (r_0026_4)
   4-methylthio-2-oxobutanoate + L-glutamate -> 2-oxoglutarate + L-methionine  (cytoplasm)
   Genes: ARO9

125. glutamate synthase (NADH2) (r_0472)
   H+ + NADH + 2-oxoglutarate + L-glutamine -> NAD + 2 L-glutamate  (cytoplasm)
   Genes: GLT1

126. aspartate transaminase (r_0216_rvs)
   L-glutamate + oxaloacetate -> 2-oxoglutarate + L-aspartate  (cytoplasm)
   Genes: AAT2

127. isocitrate dehydrogenase (NADP) (r_0659_rvs)
   NADPH + 2-oxoglutarate + CO2 -> NADP(+) + isocitrate  (cytoplasm)
   Genes: IDP2 Closed in the default model.

128. isocitrate lyase (r_0662)
   isocitrate -> glyoxylate + succinate  (cytoplasm)
   Genes: ICL1

129. alanine glyoxylate aminotransferase (r_0156)
   L-alanine + glyoxylate -> pyruvate + L-glycine  (cytoplasm)
   Genes: AGX1

130. glutathione synthetase (r_0485)
   ATP + L-glycine + L-gamma-glutamyl-L-cysteine -> H+ + phosphate + ADP + glutathione  (cytoplasm)
   Genes: GSH2

131. formaldehyde dehydrogenase (r_0443)
   NAD + formaldehyde + glutathione -> H+ + NADH + S-formylglutathione  (cytoplasm)
   Genes: SFA1

132. S-formylglutathione hydralase (r_0987_fwd)
   H2O + S-formylglutathione -> H+ + formate + glutathione  (cytoplasm)
   Genes: YJL068C

133. formate dehydrogenase (r_0445)
   NAD + formate -> NADH + CO2  (cytoplasm)
   Genes: FDH1

134. formate-tetrahydrofolate ligase (r_0446_fwd)
   formate + ATP + THF -> phosphate + ADP + 10-formyl-THF  (cytoplasm)
   Genes: ADE3

135. formate-tetrahydrofolate ligase (r_0446_rvs)
   phosphate + ADP + 10-formyl-THF -> formate + ATP + THF  (cytoplasm)
   Genes: ADE3 Closed in the default model.

136. S-formylglutathione hydralase (r_0987_rvs)
   H+ + formate + glutathione -> H2O + S-formylglutathione  (cytoplasm)
   Genes: YJL068C

137. glycine hydroxymethyltransferase (r_0502_fwd)
   L-serine + THF -> H2O + 5,10-methylenetetrahydrofolate + L-glycine  (cytoplasm)
   Genes: SHM2

138. 5,10-methylenetetrahydrofolate reductase (NADPH) (r_0080_1)
   2 H+ + NADPH + 5,10-methylenetetrahydrofolate -> NADP(+) + 5-methyltetrahydrofolate  (cytoplasm)
   Genes: MET13

139. methionine synthase (r_0727)
   5-methyltetrahydrofolate + L-homocysteine -> H+ + L-methionine + THF  (cytoplasm)
   Genes: MET6

140. methionine adenosyltransferase (r_0726_1)
   H2O + L-methionine + ATP -> phosphate + S-adenosyl-L-methionine + diphosphate  (cytoplasm)
   Genes: SAM2

141. adenosylmethionine decarboxylase (r_0145)
   H+ + S-adenosyl-L-methionine -> CO2 + S-adenosylmethioninamine  (cytoplasm)
   Genes: SPE2

142. spermidine synthase (r_1001)
   S-adenosylmethioninamine + putrescine -> H+ + 5'-S-methyl-5'-thioadenosine + spermidine  (cytoplasm)
   Genes: SPE3

143. 5'-methylthioadenosine phosphorylase (r_0075)
   phosphate + 5'-S-methyl-5'-thioadenosine -> adenine + S-methyl-5-thio-alpha-D-ribose 1-phosphate  (cytoplasm)
   Genes: MEU1

144. adenine deaminase (r_0138)
   H+ + H2O + adenine -> ammonium + hypoxanthine  (cytoplasm)
   Genes: AAH1

145. hypoxanthine phosphoribosyltransferase (Hypoxanthine) (r_0562)
   hypoxanthine + PRPP -> IMP + diphosphate  (cytoplasm)
   Genes: HPT1

146. IMP dehydrogenase (r_0565_1)
   NAD + H2O + IMP -> H+ + NADH + xanthosine-5-phosphate  (cytoplasm)
   Genes: IMD2

147. GMP synthase (r_0514)
   H2O + L-glutamine + ATP + xanthosine-5-phosphate -> 2 H+ + L-glutamate + AMP + GMP + diphosphate  (cytoplasm)
   Genes: GUA1

148. guanylate kinase (r_0528)
   GMP + ATP -> ADP + GDP  (cytoplasm)
   Genes: GUK1

149. guanylate kinase (GMP:dATP) (r_0529_fwd)
   GMP + dATP -> GDP + dADP  (cytoplasm)
   Genes: GUK1

150. guanylate kinase (GMP:dATP) (r_0529_rvs)
   GDP + dADP -> GMP + dATP  (cytoplasm)
   Genes: GUK1

151. dATP deamination (r_1723)
   H+ + H2O + dATP -> ammonium + dITP  (cytoplasm)

152. nucleoside diphosphate kinase (r_0802_rvs)
   ADP + dITP -> ATP + dIDP  (cytoplasm)
   Genes: YNK1

153. nucleoside diphosphate kinase (r_0802_fwd)
   ATP + dIDP -> ADP + dITP  (cytoplasm)
   Genes: YNK1

154. Inosine triphosphate pyrophosphatase (ITPase) (Inosine triphosphatase) (EC 3.6.1.9) (Hydroxylaminopurine sensitivity protein 1) (Non-canonical purine NTP pyrophosphatase) (Non-standard purine NTP pyrophosphatase) (Nucleoside-triphosphate diphosphatase) (Nucleoside-triphosphate pyrophosphatase) (NTPase) (r_4266)
   H2O + dATP -> H+ + dAMP + diphosphate  (cytoplasm)
   Genes: HAM1

155. 5'-nucleotidase (dAMP) (r_1614)
   H2O + dAMP -> phosphate + 2'-deoxyadenosine  (cytoplasm)

156. deoxyadenosine deaminase (r_0328)
   H+ + H2O + 2'-deoxyadenosine -> ammonium + 2'-deoxyinosine  (cytoplasm)
   Genes: AAH1

157. deoxyadenylate kinase (r_1729_fwd)
   dAMP + ATP -> ADP + dADP  (cytoplasm)
   Genes: FAP7

158. nucleoside diphosphate kinase (r_0796)
   ATP + dADP -> ADP + dATP  (cytoplasm)
   Genes: YNK1

159. Endopolyphosphatase (EC 3.6.1.10) (Deoxyadenosine triphosphate phosphohydrolase) (dATP phosphohydrolase) (EC 3.6.1.-) (Exopolyphosphatase) (EC 3.6.1.11) (Phosphate metabolism protein 5) (r_4335)
   H2O + dATP -> H+ + phosphate + dADP  (cytoplasm)
   Genes: PPN1

160. dADP deamination (r_1725)
   H+ + H2O + dADP -> ammonium + dIDP  (cytoplasm)

161. deoxyadenylate kinase (r_1729_rvs)
   ADP + dADP -> dAMP + ATP  (cytoplasm)
   Genes: FAP7

162. DNA pseudoreaction (r_4050)
   0.0036 dAMP + 0.0024 dCMP + 0.0024 dGMP + 0.0036 dTMP -> DNA  (cytoplasm)

163. biomass pseudoreaction (r_4041)
   30 H2O + 30 ATP + lipid + 0.31 protein + carbohydrate + RNA + DNA + cofactor + ion -> 30 H+ + 30 phosphate + 30 ADP + biomass  (cytoplasm)

164. 5'-nucleotidase (GMP) (r_1619)
   H2O + GMP -> phosphate + guanosine  (cytoplasm)
   Genes: PHM8

165. guanosine kinase (r_1821)
   ATP + guanosine -> H+ + GMP + ADP  (cytoplasm)

166. RNA pseudoreaction (r_4049)
   0.0445348 AMP + 0.0445348 GMP + 0.0432762 CMP + 0.0579921 UMP -> RNA  (cytoplasm)

167. dihydrofolate synthase (r_0346)
   L-glutamate + ATP + 7,8-dihydropteroate -> H+ + phosphate + ADP + dihydrofolic acid  (cytoplasm)
   Genes: FOL3

168. dihydrofolate reductase (r_0344)
   H+ + NADPH + dihydrofolic acid -> NADP(+) + THF  (cytoplasm)
   Genes: DFR1

169. L-allo-threonine dehydrogenase (r_0676_fwd)
   NADP(+) + L-allothreonine -> H+ + NADPH + L-2-amino-3-oxobutanoate  (cytoplasm)
   Genes: ORA1

170. glycine C-acetyltransferase (r_0500)
   CoA + L-2-amino-3-oxobutanoate -> acetyl-CoA + L-glycine  (cytoplasm)

171. alcohol acetyltransferase (2-methylbutanol) (r_0158_1)
   acetyl-CoA + 2-methylbutanol -> CoA + 2-methylbutyl acetate  (cytoplasm)
   Genes: ATF2

172. alcohol acetyltransferase (2-methylbutanol) (r_0158_2)
   acetyl-CoA + 2-methylbutanol -> CoA + 2-methylbutyl acetate  (cytoplasm)
   Genes: ATF1

173. alcohol acetyltransferase (ethanol) (r_0159_2)
   acetyl-CoA + ethanol -> CoA + ethyl acetate  (cytoplasm)
   Genes: ATF1

174. alcohol acetyltransferase (isoamyl alcohol) (r_0160_1)
   acetyl-CoA + isoamylol -> CoA + isoamyl acetate  (cytoplasm)
   Genes: ATF2

175. isoamyl acetate-hydrolyzing esterase (r_0656)
   H2O + isoamyl acetate -> H+ + acetate + isoamylol  (cytoplasm)
   Genes: IAH1

176. N-Acyl-Aliphatic-L-Amino Acid Amidohydrolase (r_4397)
   H2O + N(alpha)-acetyl-L-methionine <-> L-methionine + acetate  (cytoplasm)

177. Carboxylic ester hydrolases (r_4569)
   H+ + acetate + Hydroquinone -> H2O + 4-hydroxyphenyl acetate  (cytoplasm)

178. methionine adenosyltransferase (r_0726_2)
   H2O + L-methionine + ATP -> phosphate + S-adenosyl-L-methionine + diphosphate  (cytoplasm)
   Genes: SAM1

179. adenosylmethionine-8-amino-7-oxononanoate transaminase (r_0146_fwd)
   S-adenosyl-L-methionine + 8-amino-7-oxononanoate -> 7,8-diaminononanoate + S-adenosyl-4-methylthio-2-oxobutanoate  (cytoplasm)
   Genes: BIO3

180. adenosylmethionine-8-amino-7-oxononanoate transaminase (r_0146_rvs)
   7,8-diaminononanoate + S-adenosyl-4-methylthio-2-oxobutanoate -> S-adenosyl-L-methionine + 8-amino-7-oxononanoate  (cytoplasm)
   Genes: BIO3

181. diphthine synthase (r_0359)
   S-adenosyl-L-methionine + 2-(3-amino-3-carboxypropyl)-L-histidine -> H+ + S-adenosyl-L-homocysteine + 2-[3-carboxy-3-(methylammonio)propyl]-L-histidine  (cytoplasm)
   Genes: DPH5

182. Cytochrome c lysine N-methyltransferase 1 (EC 2.1.1.59) (r_4192_rvs)
   H+ + S-adenosyl-L-homocysteine + [cytochrome c]-N6-methyl-L-lysine -> S-adenosyl-L-methionine + [cytochrome c]-L-lysine  (cytoplasm)
   Genes: CTM1

183. hnRNP arginine N-methyltransferase (r_0541)
   S-adenosyl-L-methionine + L-histidine -> H+ + S-adenosyl-L-homocysteine + N(pros)-methyl-L-histidine  (cytoplasm)
   Genes: HMT1

184. S-Adenosyl-L-methionine:protein-C-terminal-S-farnesyl-L-cysteine O-methyltransferase (r_4233_rvs)
   S-adenosyl-L-homocysteine + Protein C-terminal S-farnesyl-L-cysteine methyl ester -> S-adenosyl-L-methionine + Protein C-terminal S-farnesyl-L-cysteine  (cytoplasm)
   Genes: STE14

185. homocysteine S-methyltransferase (r_0544_1)
   S-adenosyl-L-methionine + L-homocysteine -> H+ + L-methionine + S-adenosyl-L-homocysteine  (cytoplasm)
   Genes: MHT1

186. methionyl-tRNA synthetase (r_0729)
   L-methionine + ATP + tRNA(Met) -> AMP + diphosphate + Met-tRNA(Met)  (cytoplasm)
   Genes: MES1

187. protein pseudoreaction (r_4047)
   0.527012 Ala-tRNA(Ala) + 0.184592 Arg-tRNA(Arg) + 0.11682 Asn-tRNA(Asn) + 0.341731 Asp-tRNA(Asp) + 0.00758126 Cys-tRNA(Cys) + 0.12107 Gln-tRNA(Gln) + 0.34667 Glu-tRNA(Glu) + 0.333575 Gly-tRNA(Gly) + 0.0761572 His-tRNA(His) + 0.22135 Ile-tRNA(Ile) + 0.340467 Leu-tRNA(Leu) + 0.328751 Lys-tRNA(Lys) + 0.0582379 Met-tRNA(Met) + 0.153808 Phe-tRNA(Phe) + 0.189187 Pro-tRNA(Pro) + 0.212964 Ser-tRNA(Ser) + 0.219857 Thr-tRNA(Thr) + 0.0326224 Trp-tRNA(Trp) + 0.117165 Tyr-tRNA(Tyr) + 0.30394 Val-tRNA(Val) -> 0.527012 tRNA(Ala) + 0.184592 tRNA(Arg) + 0.11682 tRNA(Asn) + 0.341731 tRNA(Asp) + 0.00758126 tRNA(Cys) + 0.12107 tRNA(Gln) + 0.34667 tRNA(Glu) + 0.333575 tRNA(Gly) + 0.0761572 tRNA(His) + 0.22135 tRNA(Ile) + 0.340467 tRNA(Leu) + 0.328751 tRNA(Lys) + 0.0582379 tRNA(Met) + 0.153808 tRNA(Phe) + 0.189187 tRNA(Pro) + 0.212964 tRNA(Ser) + 0.219857 tRNA(Thr) + 0.0326224 tRNA(Trp) + 0.117165 tRNA(Tyr) + 0.30394 tRNA(Val) + protein  (cytoplasm)

188. alanyl-tRNA synthetase (r_0157)
   L-alanine + ATP + tRNA(Ala) -> AMP + diphosphate + Ala-tRNA(Ala)  (cytoplasm)
   Genes: ALA1

189. r_Q0045_peptide_translation
   2142 H2O + 1071 ATP + 1071 GTP + 44 Ala-tRNA(Ala) + 9 Arg-tRNA(Arg) + 27 Asn-tRNA(Asn) + 13 Asp-tRNA(Asp) + Cys-tRNA(Cys) + 9 Gln-tRNA(Gln) + 9 Glu-tRNA(Glu) + 43 Gly-tRNA(Gly) + 16 His-tRNA(His) + 49 Ile-tRNA(Ile) + 68 Leu-tRNA(Leu) + 10 Lys-tRNA(Lys) + 22 Met-tRNA(Met) + 44 Phe-tRNA(Phe) + 25 Pro-tRNA(Pro) + 43 Ser-tRNA(Ser) + 31 Thr-tRNA(Thr) + 10 Trp-tRNA(Trp) + 24 Tyr-tRNA(Tyr) + 38 Val-tRNA(Val) -> 2142 H+ + 2142 phosphate + 1071 ADP + 1071 GDP + 44 tRNA(Ala) + 9 tRNA(Arg) + 27 tRNA(Asn) + 13 tRNA(Asp) + tRNA(Cys) + 9 tRNA(Gln) + 9 tRNA(Glu) + 43 tRNA(Gly) + 16 tRNA(His) + 49 tRNA(Ile) + 68 tRNA(Leu) + 10 tRNA(Lys) + 22 tRNA(Met) + 44 tRNA(Phe) + 25 tRNA(Pro) + 43 tRNA(Ser) + 31 tRNA(Thr) + 10 tRNA(Trp) + 24 tRNA(Tyr) + 38 tRNA(Val) + Q0045_peptide  (cytoplasm)

190. D-aminoacyl-tRNA deacylase (DTD) (EC 3.1.1.96) (D-tyrosyl-tRNA(Tyr) deacylase) (Gly-tRNA(Ala) deacylase) (EC 3.1.1.-) (r_4218_rvs)
   L-glycine + tRNA(Ala) -> H2O + Glycyl-tRNA(Ala)  (cytoplasm)
   Genes: DTD1

191. D-aminoacyl-tRNA deacylase (DTD) (EC 3.1.1.96) (D-tyrosyl-tRNA(Tyr) deacylase) (Gly-tRNA(Ala) deacylase) (EC 3.1.1.-) (r_4218_fwd)
   H2O + Glycyl-tRNA(Ala) -> L-glycine + tRNA(Ala)  (cytoplasm)
   Genes: DTD1

192. glycine hydroxymethyltransferase (r_0502_rvs)
   H2O + 5,10-methylenetetrahydrofolate + L-glycine -> L-serine + THF  (cytoplasm)
   Genes: SHM2

193. cystathionine beta-synthase (r_0309)
   L-homocysteine + L-serine -> H2O + L-cystathionine  (cytoplasm)
   Genes: CYS4

194. cystathionine b-lyase (r_0308_1)
   H2O + L-cystathionine -> pyruvate + ammonium + L-homocysteine  (cytoplasm)
   Genes: IRC7

195. 5-methyltetrahydropteroyltriglutamate-homocysteine S-methyltransferase (r_0085)
   5-methyltetrahydropteroyltri-L-glutamic acid + L-homocysteine -> L-methionine + tetrahydropteroyltri-L-glutamic acid  (cytoplasm)
   Genes: MET6

196. L-methionine:thioredoxin-disulfide S-oxidoreductase (r_4186_fwd)
   H2O + L-methionine + TRX1 disulphide -> TRX1 + L-methionine (S)-S-oxide  (cytoplasm)
   Genes: MXR1

197. hydrogen peroxide reductase (thioredoxin) (r_0550_1)
   hydrogen peroxide + TRX1 -> 2 H2O + TRX1 disulphide  (cytoplasm)
   Genes: TSA2 and TRX2

198. thioredoxin reductase (NADPH) (r_1038_1)
   H+ + NADPH + TRX1 disulphide -> NADP(+) + TRX1  (cytoplasm)
   Genes: TRR1 and TRX2

199. L-serine dehydrogenase (r_0690)
   NADP(+) + L-serine -> H+ + NADPH + L-alpha-formylglycine  (cytoplasm)
   Genes: ORA1

200. methylenetetrahydrofolate dehydrogenase (NADP) (r_0732_fwd)
   NADP(+) + 5,10-methylenetetrahydrofolate -> NADPH + 5,10-methenyl-THF  (cytoplasm)
   Genes: ADE3

201. methenyltetrahydrofolate cyclohydrolase (r_0725_fwd)
   H2O + 5,10-methenyl-THF -> H+ + 10-formyl-THF  (cytoplasm)
   Genes: ADE3

202. glycinamide ribotide transformylase (r_0499)
   10-formyl-THF + 5-phospho-ribosyl-glycineamide -> H+ + 5'-phosphoribosyl-N-formylglycineamide + THF  (cytoplasm)
   Genes: ADE8

203. 5'-phosphoribosylformyl glycinamidine synthetase (r_0079)
   H2O + L-glutamine + ATP + 5'-phosphoribosyl-N-formylglycineamide -> H+ + phosphate + L-glutamate + ADP + 5'-phosphoribosyl-N-formylglycineamidine  (cytoplasm)
   Genes: ADE6

204. phopshoribosylaminoimidazole synthetase (r_0855)
   ATP + 5'-phosphoribosyl-N-formylglycineamidine -> 2 H+ + phosphate + ADP + 5'-phosphoribosyl-5-aminoimidazole  (cytoplasm)
   Genes: ADE57

205. phosphoribosylaminoimidazole-carboxylase (r_0911)
   H2O + CO2 + ATP + 5'-phosphoribosyl-5-aminoimidazole -> H+ + phosphate + ADP + phosphoribosyl-carboxy-aminoimidazole  (cytoplasm)
   Genes: ADE2

206. phosphoribosyl amino imidazolesuccinocarbozamide synthetase (r_0908)
   ATP + L-aspartate + phosphoribosyl-carboxy-aminoimidazole -> H+ + phosphate + ADP + 5'-phosphoribosyl-4-(N-succinocarboxamide)-5-aminoimidazole  (cytoplasm)
   Genes: ADE1

207. adenylosuccinate lyase (AICAR) (r_0151)
   5'-phosphoribosyl-4-(N-succinocarboxamide)-5-aminoimidazole -> AICAR + fumarate  (cytoplasm)
   Genes: ADE13

208. phosphoribosylaminoimidazolecarboxamide formyltransferase (r_0912_1_fwd)
   AICAR + 10-formyl-THF -> THF + phosphoribosyl-formamido-carboxamide  (cytoplasm)
   Genes: ADE16

209. inosine monophosphate cyclohydrolase (r_0570_1_fwd)
   phosphoribosyl-formamido-carboxamide -> H2O + IMP  (cytoplasm)
   Genes: ADE16

210. IMP dehydrogenase (r_0565_2)
   NAD + H2O + IMP -> H+ + NADH + xanthosine-5-phosphate  (cytoplasm)
   Genes: IMD3

211. 5'-nucleotidase (XMP) (r_1620)
   H2O + xanthosine-5-phosphate -> phosphate + xanthosine  (cytoplasm)

212. IMP dehydrogenase (r_0565_3)
   NAD + H2O + IMP -> H+ + NADH + xanthosine-5-phosphate  (cytoplasm)
   Genes: IMD4

213. inosine monophosphate cyclohydrolase (r_0570_1_rvs)
   H2O + IMP -> phosphoribosyl-formamido-carboxamide  (cytoplasm)
   Genes: ADE16

214. inosine monophosphate cyclohydrolase (r_0570_2_fwd)
   phosphoribosyl-formamido-carboxamide -> H2O + IMP  (cytoplasm)
   Genes: ADE17

215. inosine monophosphate cyclohydrolase (r_0570_2_rvs)
   H2O + IMP -> phosphoribosyl-formamido-carboxamide  (cytoplasm)
   Genes: ADE17

216. phosphoribosylaminoimidazolecarboxamide formyltransferase (r_0912_1_rvs)
   THF + phosphoribosyl-formamido-carboxamide -> AICAR + 10-formyl-THF  (cytoplasm)
   Genes: ADE16

217. L-tyrosine N-formyltransferase (r_0695)
   10-formyl-THF + L-tyrosine -> H+ + THF + N-formyl-L-tyrosine  (cytoplasm)
   Genes: DIT1

218. N-formyltyrosine oxidase (r_0763)
   H+ + NADPH + 2 N-formyl-L-tyrosine -> NADP(+) + N,N'-diformyldityrosine  (cytoplasm)
   Genes: DIT2 and DIT1

219. phosphogluconate dehydrogenase (r_0889_2)
   NADP(+) + 6-phospho-D-gluconate -> NADPH + CO2 + D-ribulose 5-phosphate  (cytoplasm)
   Genes: GND1

220. ribose-5-phosphate isomerase (r_0982_fwd)
   D-ribulose 5-phosphate -> ribose-5-phosphate  (cytoplasm)
   Genes: RKI1

221. phosphoribosylpyrophosphate synthetase (r_0916_1)
   ATP + ribose-5-phosphate -> H+ + AMP + PRPP  (cytoplasm)
   Genes: PRS1 and PRS2

222. ATP phosphoribosyltransferase (r_0225)
   ATP + PRPP -> diphosphate + 5-phosphoribosyl-ATP  (cytoplasm)
   Genes: HIS1

223. phosphoribosyl-ATP pyrophosphatase (r_0910)
   H2O + 5-phosphoribosyl-ATP -> H+ + diphosphate + 1-(5-phosphoribosyl)-5'-AMP  (cytoplasm)
   Genes: HIS4

224. phosphoribosyl-AMP cyclohydrolase (r_0909)
   H2O + 1-(5-phosphoribosyl)-5'-AMP -> 1-(5-phospho-D-ribosyl)-5-[(5-phospho-D-ribosylamino)methylideneamino]imidazole-4-carboxamide  (cytoplasm)
   Genes: HIS4

225. 1-(5-phosphoribosyl)-5-[(5-phosphoribosylamino)methylideneamino)imidazole-4-carboxamide isomerase (r_0007)
   1-(5-phospho-D-ribosyl)-5-[(5-phospho-D-ribosylamino)methylideneamino]imidazole-4-carboxamide -> 5-[(5-phospho-1-deoxy-D-ribulos-1-ylamino)methylideneamino]-1-(5-phospho-D-ribosyl)imidazole-4-carboxamide  (cytoplasm)
   Genes: HIS6

226. Imidazole-glycerol-3-phosphate synthase (r_0563)
   5-[(5-phospho-1-deoxy-D-ribulos-1-ylamino)methylideneamino]-1-(5-phospho-D-ribosyl)imidazole-4-carboxamide + L-glutamine -> H+ + L-glutamate + AICAR + D-erythro-1-(imidazol-4-yl)glycerol 3-phosphate  (cytoplasm)
   Genes: HIS7

227. phosphoribosylaminoimidazolecarboxamide formyltransferase (r_0912_2_fwd)
   AICAR + 10-formyl-THF -> THF + phosphoribosyl-formamido-carboxamide  (cytoplasm)
   Genes: ADE17

228. phosphoribosylaminoimidazolecarboxamide formyltransferase (r_0912_2_rvs)
   THF + phosphoribosyl-formamido-carboxamide -> AICAR + 10-formyl-THF  (cytoplasm)
   Genes: ADE17

229. methenyltetrahydrofolate cyclohydrolase (r_0725_rvs)
   H+ + 10-formyl-THF -> H2O + 5,10-methenyl-THF  (cytoplasm)
   Genes: ADE3

230. methylenetetrahydrofolate dehydrogenase (NADP) (r_0732_rvs)
   NADPH + 5,10-methenyl-THF -> NADP(+) + 5,10-methylenetetrahydrofolate  (cytoplasm)
   Genes: ADE3

231. 5,10-methylenetetrahydrofolate reductase (NADPH) (r_0080_2)
   2 H+ + NADPH + 5,10-methylenetetrahydrofolate -> NADP(+) + 5-methyltetrahydrofolate  (cytoplasm)
   Genes: MET12

232. prephenate dehydrogenase (NADP) (r_0939)
   NADP(+) + prephenate -> NADPH + CO2 + 3-(4-hydroxyphenyl)pyruvate  (cytoplasm)
   Genes: TYR1

233. tyrosine transaminase (r_1063_fwd)
   L-glutamate + 3-(4-hydroxyphenyl)pyruvate -> 2-oxoglutarate + L-tyrosine  (cytoplasm)
   Genes: ARO8

234. isoleucine transaminase (r_0663_fwd)
   2-oxoglutarate + L-isoleucine -> L-glutamate + (S)-3-methyl-2-oxopentanoate  (cytoplasm)
   Genes: BAT2

235. 3-methyl-2-oxopentanoate decarboxylase (r_0064_1)
   H+ + (S)-3-methyl-2-oxopentanoate -> CO2 + 2-methylbutanal  (cytoplasm)
   Genes: THI3

236. aldehyde dehydrogenase (2-methylbutanol, NAD) (r_0166_1)
   H+ + NADH + 2-methylbutanal -> NAD + 2-methylbutanol  (cytoplasm)
   Genes: ADH5

237. aldehyde dehydrogenase (2-methylbutanol, NAD) (r_0166_2)
   H+ + NADH + 2-methylbutanal -> NAD + 2-methylbutanol  (cytoplasm)
   Genes: SFA1

238. aldehyde dehydrogenase (2-methylbutanol, NAD) (r_0166_3)
   H+ + NADH + 2-methylbutanal -> NAD + 2-methylbutanol  (cytoplasm)
   Genes: ADH1

239. aldehyde dehydrogenase (2-methylbutanol, NADP) (r_0168_1)
   H+ + NADPH + 2-methylbutanal -> NADP(+) + 2-methylbutanol  (cytoplasm)
   Genes: ADH7

240. succinate-semialdehyde dehydrogenase (NADP) (r_1023)
   H2O + NADP(+) + succinic semialdehyde -> 2 H+ + NADPH + succinate  (cytoplasm)
   Genes: UGA2

241. soluble fumarate reductase (r_0455_rvs)
   FAD + succinate -> fumarate + FADH2  (cytoplasm)
   Genes: FRD1

242. soluble fumarate reductase (r_0455_fwd)
   fumarate + FADH2 -> FAD + succinate  (cytoplasm)
   Genes: FRD1

243. O-succinylhomoserine lyase (L-cysteine) (r_0815_1_rvs)
   H+ + L-cystathionine + succinate -> L-cysteine + O-succinyl-L-homoserine  (cytoplasm)
   Genes: HSU1

244. cystathionine gamma-synthase (r_0311)
   L-cysteine + O-acetyl-L-homoserine -> H+ + acetate + L-cystathionine  (cytoplasm)
   Genes: STR2

245. cystathionine b-lyase (r_0308_2)
   H2O + L-cystathionine -> pyruvate + ammonium + L-homocysteine  (cytoplasm)
   Genes: STR3

246. homocysteine S-methyltransferase (r_0544_2)
   S-adenosyl-L-methionine + L-homocysteine -> H+ + L-methionine + S-adenosyl-L-homocysteine  (cytoplasm)
   Genes: SAM4

247. L-methionine:oxidized-thioredoxin S-oxidoreductase (r_4202_fwd)
   H2O + L-methionine + TRX1 disulphide -> TRX1 + L-Methionine S-oxide  (cytoplasm)
   Genes: YKL069W